Fructose and mannose metabolism in an organism or community that the file does not name
Subsystem of SRR9275343.asm1 (Gibbons-Lab/2021_microbiome_course_data), a genome-scale metabolic model of an organism or community that the file does not name. It holds 5 reactions and 3 genes.
The model file names no subsystems; reactions are grouped by the subsystem or pathway that their identifiers have in BiGG, VMH, KEGG or MetaCyc, so a group may be only a fragment of its pathway.

1. A6PAG2
   ATP + Beta D-Galactose => ADP + D-Galactose 6-phosphate + H+  (cytosol)

2. ABFPT2
   ATP + Beta-D-fructose => ADP + D-Fructose 6-phosphate + H+  (cytosol)

3. D Fructose 1 phosphate D glyceraldehyde 3 phosphate lyase, EC 4.1.2.13
   D-Fructose 1-phosphate <=> Dihydroxyacetone phosphate + D-Glyceraldehyde  (cytosol)
   Genes: k79_5_126
   Rhea 30851, 30852; KEGG R02568; MetaNetX MNXR99460

4. Mannose 1 phosphate guanylyltransferase, EC 2.7.7.13
   GTP + H+ + D-Mannose 1-phosphate => GDP-D-mannose + Diphosphate  (cytosol)
   Genes: k79_61_100
   Rhea 15229, 15230; KEGG R00885; MetaNetX MNXR101375

5. D sorbitol dehydrogenase  D fructose producing, EC 1.1.1.14, 1.1.1.15
   Nicotinamide adenine dinucleotide + D-Sorbitol => D-Fructose + H+ + Nicotinamide adenine dinucleotide - reduced  (cytosol)
   Genes: k79_63_76
   Rhea 33031, 33032; KEGG R00875; MetaNetX MNXR104283

Genes: k79_5_126, k79_61_100, k79_63_76